# Glutathione metabolism - Leclercia sp. J807
KEGG pathway lea00480
Organism: Leclercia sp. J807 (Prokaryotes > Bacteria > Enterobacteria > Leclercia)
The steps and any description are KEGG's general ones. This genome's genes are matched to them by orthology.
Class: Metabolism > Metabolism of other amino acids

Glutathione biosynthesis, glutamate => glutathione (module M00118, complete in this genome)
1) L-Glutamate => gamma-L-Glutamyl-L-cysteine. ATP + L-Glutamate + L-Cysteine <=> ADP + Orthophosphate + gamma-L-Glutamyl-L-cysteine (R00894, EC 6.3.2.2). Catalysed by glutamate---cysteine ligase: gshA (GNG26_17405); glutamate---cysteine ligase / carboxylate-amine ligase: GNG26_05265.
2) gamma-L-Glutamyl-L-cysteine => Glutathione. ATP + gamma-L-Glutamyl-L-cysteine + Glycine <=> ADP + Orthophosphate + Glutathione (R00497, EC 6.3.2.3). Catalysed by glutathione synthase: gshB (GNG26_18435).

Further reactions
  5-Oxoproline => L-Glutamate. ATP + 5-Oxoproline + 2 H2O <=> ADP + Orthophosphate + L-Glutamate (R00251, EC 3.5.2.9). Catalysed by 5-oxoprolinase (ATP-hydrolysing) subunit A: pxpA (GNG26_06205); 5-oxoprolinase (ATP-hydrolysing) subunit B: pxpB (GNG26_06195); 5-oxoprolinase (ATP-hydrolysing) subunit C: GNG26_06200.
  NADPH + Glutathione disulfide => NADP+ + Glutathione. 2 Glutathione + NADP+ <=> Glutathione disulfide + NADPH + H+ (R00115, EC 1.8.1.7). Catalysed by glutathione reductase (NADPH): gorA (GNG26_20905).
  Glutathione => Glutathione disulfide. Hydrogen peroxide + 2 Glutathione <=> Glutathione disulfide + 2 H2O (R00274, EC 1.11.1.9). Catalysed by glutathione peroxidase: GNG26_09260, GNG26_11910.
  Glutathione => Cys-Gly + L-Glutamate. Glutathione + H2O <=> Cys-Gly + L-Glutamate (R00494, EC 3.4.19.13). Catalysed by gamma-glutamyltranspeptidase / glutathione hydrolase: GNG26_20620.
  Cys-Gly => Glycine + L-Cysteine. Cys-Gly + H2O <=> L-Cysteine + Glycine (R00899, EC 3.4.11.1, 3.4.11.2, 3.4.11.23, 3.4.13.-). Catalysed by leucyl aminopeptidase: pepA (GNG26_19590); aminopeptidase N: pepN (GNG26_07475); dipeptidase D: pepD (GNG26_04115); PepB aminopeptidase: pepB (GNG26_16535).
  Glutathione + L-Amino acid => (5-L-Glutamyl)-L-amino acid + Cys-Gly. Glutathione + L-Amino acid <=> Cys-Gly + (5-L-Glutamyl)-L-amino acid (R01262, EC 2.3.2.2). Catalysed by gamma-glutamyltranspeptidase / glutathione hydrolase: GNG26_20620.
  RX + Glutathione => R-S-Glutathione. RX + Glutathione <=> Halide + R-S-Glutathione (R03522, EC 2.5.1.18). Catalysed by glutathione S-transferase: GNG26_01315, GNG26_06885, gstA (GNG26_09715), GNG26_10440, GNG26_15715.
  R-S-Glutathione => R-S-Cysteinylglycine + L-Glutamate. R-S-Glutathione + H2O <=> R-S-Cysteinylglycine + L-Glutamate (R03916, EC 2.3.2.2). Catalysed by gamma-glutamyltranspeptidase / glutathione hydrolase: GNG26_20620.
  R-S-Cysteinylglycine => S-Substituted L-cysteine + Glycine. R-S-Cysteinylglycine + H2O <=> S-Substituted L-cysteine + Glycine (R04951, EC 3.4.11.1, 3.4.11.2, 3.4.11.23, 3.4.13.-). Catalysed by leucyl aminopeptidase: pepA; aminopeptidase N: pepN; dipeptidase D: pepD; PepB aminopeptidase: pepB.
  Glutathione <=> Cys-Gly + 5-Oxoproline (R11861, EC 4.3.2.7). Catalysed by glutathione-specific gamma-glutamylcyclotransferase: GNG26_13115.
  NADP+ => NADPH. Isocitrate + NADP+ <=> 2-Oxoglutarate + CO2 + NADPH + H+ (R00267, EC 1.1.1.42). Catalysed by isocitrate dehydrogenase: GNG26_08555.
  NADP+ => NADPH. 6-Phospho-D-gluconate + NADP+ <=> D-Ribulose 5-phosphate + CO2 + NADPH + H+ (R01528, EC 1.1.1.44). Catalysed by 6-phosphogluconate dehydrogenase: gndA (GNG26_14670).
  NADP+ => NADPH. beta-D-Glucose 6-phosphate + NADP+ <=> D-Glucono-1,5-lactone 6-phosphate + NADPH + H+ (R02736, EC 1.1.1.363, 1.1.1.49). Catalysed by glucose-6-phosphate 1-dehydrogenase: zwf (GNG26_04170), zwf (GNG26_13720).
  L-Ornithine => Putrescine. L-Ornithine <=> Putrescine + CO2 (R00670, EC 4.1.1.17). Catalysed by ornithine decarboxylase: speC (GNG26_18535).
  Putrescine => Spermidine. S-Adenosylmethioninamine + Putrescine <=> 5'-Methylthioadenosine + Spermidine (R01920, EC 2.5.1.16). Catalysed by spermidine synthase: speE (GNG26_03605).
  Cadaverine => Aminopropylcadaverine. S-Adenosylmethioninamine + Cadaverine <=> 5'-Methylthioadenosine + Aminopropylcadaverine (R08359, EC 2.5.1.16). Catalysed by spermidine synthase: speE.

Modules complete in this genome
  Glutathione biosynthesis, glutamate => glutathione (M00118)
